ecModel_batch_improved (Yeast-Species-GEMs, ec_yHMPu5000034710_Kluyveromyces_dobzhanskii_GEM): N-Glycan biosynthesis
Organism: an organism that the file does not name
3 reactions and 3 genes.

reaction | equation | compartment | EC | gene rule | PMID
beta-1,4 mannosyltransferase | GDP-alpha-D-mannose + N,N'-diacetylchitobiosyldiphosphodolichol → beta-D-mannosyldiacetylchitobiosyldiphosphodolichol + GDP | cytoplasm | 2.4.1.142 | A0A0A8L097_9SACH | -
dolichol kinase | CTP + dolichol → CDP + dolichyl phosphate + H+ | cytoplasm | 2.7.1.108 | A0A0A8L6H5_9SACH | -
dolichyl-phosphate D-mannosyltransferase (No1) | dolichyl phosphate [cytoplasm] + GDP-alpha-D-mannose [cytoplasm] + 3.9179e-06 prot_A0A0A8L212 [cytoplasm] → dolichyl D-mannosyl phosphate [endoplasmic reticulum] + GDP [cytoplasm] | several | - | A0A0A8L212_9SACH | -